FNEB6-bin-2 (celawson87/reverseEcology): Drug metabolism - cytochrome P450
Organism: an organism or community that the file does not name
3 reactions and 4 genes.
The model file names no subsystems; reactions are grouped by the subsystem or pathway that their identifiers have in BiGG, VMH, KEGG or MetaCyc, so a group may be only a fragment of its pathway.

- NAD + 4-Hydroxy-5-phenyltetrahydro-1,3-oxazin-2-one <=> NADH + H+ + 5-Phenyl-1,3-oxazinane-2,4-dione in the cytosol. 4-hydroxy-5-phenyltetrahydro-1,3-oxazin-2-one:NAD+ oxidoreductase (EC 1.1.1.1), encoded by FNEB6-bin-2_CDS_3275 or FNEB6-bin-2_CDS_2811 or FNEB6-bin-2_CDS_3344 or FNEB6-bin-2_CDS_3130.
- NADH + H+ + Aldophosphamide <=> NAD + Alcophosphamide in the cytosol. alcophosphamide:NAD+ oxidoreductase (EC 1.1.1.1), encoded by FNEB6-bin-2_CDS_2811 or FNEB6-bin-2_CDS_3130 or FNEB6-bin-2_CDS_3344 or FNEB6-bin-2_CDS_3275.
- NAD + 2-Phenyl-1,3-propanediol monocarbamate <=> NADH + H+ + 3-Carbamoyl-2-phenylpropionaldehyde in the cytosol. 2-phenyl-1,3-propanediol monocarbamate:NAD+ oxidoreductase (EC 1.1.1.1), encoded by FNEB6-bin-2_CDS_3344 or FNEB6-bin-2_CDS_3130 or FNEB6-bin-2_CDS_2811 or FNEB6-bin-2_CDS_3275.